Cardiolipin Biosynthesis CL(i-15:0/i-16:0/17:0/19:0) (PW545246)

Organism: Mus musculus
Category: Metabolic
Propagated by homology from PW465132

Reactions among these elements:
1. Dihydroxyacetone phosphate + NADH => Glycerol 3-phosphate + NAD; catalysed by Glycerol-3-phosphate dehydrogenase [NAD(+)], cytoplasmic (Gpd1)
2. Isopentadecanoyl-CoA + Glycerol 3-phosphate => Coenzyme A + LysoPA(i-15:0/0:0); catalysed by Glycerol-3-phosphate acyltransferase

Proteins:
Glycerol-3-phosphate dehydrogenase [NAD(+)], cytoplasmic (Gpd1, P13707); Glycerol-3-phosphate dehydrogenase [NAD(+)], cytoplasmic (Gpd1, Q5DTS5); 1-Acyl-sn-glycerol-3-phosphate acyltransferase epsilon (Agpat5, Q9D1E8); 1-acyl-sn-glycerol-3-phosphate acyltransferase epsilon (Agpat5, Q8CGN6); Phosphatidate cytidylyltransferase 2 (Cds2, Q99L43); Phosphatidate cytidylyltransferase 2 (Cds2, Q6NSU1); CDP-diacylglycerol--glycerol-3-phosphate 3-phosphatidyltransferase, mitochondrial (Pgs1, Q8BHF7); CDP-diacylglycerol--glycerol-3-phosphate 3-phosphatidyltransferase, mitochondrial (Pgs1, Q8R4R7); Phosphatidylglycerophosphatase and protein-tyrosine phosphatase 1 (Ptpmt1, Q66GT5); Phosphatidylglycerophosphatase and protein-tyrosine phosphatase 1 (Ptpmt1, Q9D622); Glycerol-3-phosphate acyltransferase; Cardiolipin synthase

Genes in the diagram:
Gpam, Crls1

Metabolites:
CDP-DG(i-15:0/i-16:0); Coenzyme A; Cytidine monophosphate; Cytidine triphosphate; Dihydroxyacetone phosphate; Glycerol 3-phosphate; Hydrogen Ion; Isohexadecanoyl-CoA; Isopentadecanoyl-CoA; LysoPA(i-15:0/0:0); NAD; NADH; PG(16:0/16:0); Phosphate; Pyrophosphate; Water

Description:
Cardiolipin (CL) is an important component of the inner mitochondrial membrane where it constitutes about 20% of the total lipid composition. It is essential for the optimal function of numerous enzymes that are involved in mitochondrial energy metabolism (Wikipedia). Cardiolipin biosynthesis occurs mainly in the mitochondria, but there also exists an alternative synthesis route for CDP-diacylglycerol that takes place in the endoplasmic reticulum. This second route may supplement this pathway. All membrane-localized enzymes are coloured dark green in the image. First, dihydroxyacetone phosphate (or glycerone phosphate) from glycolysis is used by the cytosolic enzyme glycerol-3-phosphate dehydrogenase [NAD(+)] to synthesize sn-glycerol 3-phosphate. Second, the mitochondrial outer membrane enzyme glycerol-3-phosphate acyltransferase esterifies an acyl-group to the sn-1 position of sn-glycerol 3-phosphate to form 1-acyl-sn-glycerol 3-phosphate (lysophosphatidic acid or LPA). Third, the enzyme 1-acyl-sn-glycerol-3-phosphate acyltransferase converts LPA into phosphatidic acid (PA or 1,2-diacyl-sn-glycerol 3-phosphate) by esterifying an acyl-group to the sn-2 position of the glycerol backbone. PA is then transferred to the inner mitochondrial membrane to continue cardiolipin synthesis. Fourth, magnesium-dependent phosphatidate cytidylyltransferase catalyzes the conversion of PA into CDP-diacylglycerol. Fifth, CDP-diacylglycerol--glycerol-3-phosphate 3-phosphatidyltransferase synthesizes phosphatidylglycerophosphate (PGP). Sixth, phosphatidylglycerophosphatase and protein-tyrosine phosphatase dephosphorylates PGP to form phosphatidylglycerol (PG). Last, cardiolipin synthase catalyzes the synthesis of cardiolipin by transferring a phosphatidyl group from a second CDP-diacylglycerol to PG. It requires a divalent metal cation cofactor.